One subsystem of Leptolyngbya_sp.O-77 (paromita98/RECONSTRUCTION-OF-GENOME-SCALE-METABOLIC-MODEL), a genome-scale metabolic model of an organism or community that the file does not name: 13 reactions and 5 genes.

1. 4-Carboxymethylenebut-2-en-4-olide lactonohydrolase, EC 3.1.1.45
   H2O + 4-Carboxymethylenebut-2-en-4-olide -> H+ + Maleylacetate  (cytosol)
   Genes: NZ_AP017367_1_1673935_1673219
   KEGG R03893; MetaNetX MNXR108508

2. 3-oxoadipate:NAD+ oxidoreductase, EC 1.3.1.32
   H+ + NADH + Maleylacetate -> NAD + 3-Oxoadipate  (cytosol)
   Genes: NZ_AP017367_1_1610147_1608759 or NZ_AP017367_1_3377045_3378466 or NZ_AP017367_1_3406301_3404772 or NZ_AP017367_1_834829_833447
   KEGG R02988; MetaNetX MNXR107871

3. 3-oxoadipate:NADP+ oxidoreductase, EC 1.3.1.32
   H+ + NADPH + Maleylacetate -> NADP + 3-Oxoadipate  (cytosol)
   Genes: NZ_AP017367_1_1610147_1608759 or NZ_AP017367_1_3377045_3378466 or NZ_AP017367_1_3406301_3404772 or NZ_AP017367_1_834829_833447
   KEGG R02989; MetaNetX MNXR107872

4. 5-fluoromuconolactone lactonohydrolase, EC 3.1.1.45
   H2O + 5-Fluoromuconolactone <-> 2 H+ + Maleylacetate + F-  (cytosol)
   Genes: NZ_AP017367_1_1673935_1673219
   KEGG R08120; MetaNetX MNXR111699

5. 4-fluoromuconolactone lactonohydrolase, EC 3.1.1.45
   H2O + 4-Fluoromuconolactone <-> 2 H+ + Maleylacetate + F-  (cytosol)
   Genes: NZ_AP017367_1_1673935_1673219
   KEGG R08121; MetaNetX MNXR111700

6. Protoanemonin lactonohydrolase, EC 3.1.1.45
   H2O + Protoanemonin -> H+ + cis-Acetylacrylate  (cytosol)
   Genes: NZ_AP017367_1_1673935_1673219
   KEGG R05510; MetaNetX MNXR109646

7. rxn03801, EC 3.1.1.45
   H2O + cis-2-Chlorodienelactone -> H+ + 2-Chloromaleylacetate  (cytosol)
   Genes: NZ_AP017367_1_1673935_1673219
   KEGG R05511; MetaNetX MNXR109647

8. 4-carboxymethylenebut-2-en-4-olide lactonohydrolase, EC 3.1.1.45
   H2O + 2,5-Dichloro-carboxymethylenebut-2-en-4-olide -> H+ + 2,5-Dichloro-4-oxohex-2-enedioate  (cytosol)
   Genes: NZ_AP017367_1_1673935_1673219
   KEGG R06835; MetaNetX MNXR110580

9. 4-carboxymethylenebut-2-en-4-olide lactonohydrolase, EC 3.1.1.45
   H2O + trans-4-Carboxymethylenebut-2-en-4-olide -> H+ + Maleylacetate  (cytosol)
   Genes: NZ_AP017367_1_1673935_1673219
   KEGG R06838; MetaNetX MNXR110582

10. 2,3,5-trichlorodienelactone lactonohydrolase, EC 3.1.1.45
   H2O + 2,3,5-Trichlorodienelactone -> H+ + 2,3,5-Trichloromaleylacetate  (cytosol)
   Genes: NZ_AP017367_1_1673935_1673219

11. dienelactone hydrolase, EC 3.1.1.45
   H2O + 3-Chloro-2-methyldienelactone -> H+ + 3-Chloro-2-methylmaleylacetate  (cytosol)
   Genes: NZ_AP017367_1_1673935_1673219

12. dienelactone hydrolase, EC 3.1.1.45
   H2O + 2-Chloro-5-methyl-cis-dienelactone -> H+ + 2-Chloro-5-methylmaleylacetate  (cytosol)
   Genes: NZ_AP017367_1_1673935_1673219

13. maleylacetate reductase, EC 1.3.1.32
   H+ + NADH + 5-Methylmaleylacetate -> NAD + 2-Methyl-3-oxoadipate  (cytosol)
   Genes: NZ_AP017367_1_1610147_1608759 or NZ_AP017367_1_3377045_3378466 or NZ_AP017367_1_3406301_3404772 or NZ_AP017367_1_834829_833447

Genes: NZ_AP017367_1_1610147_1608759, NZ_AP017367_1_3377045_3378466, NZ_AP017367_1_3406301_3404772, NZ_AP017367_1_834829_833447, NZ_AP017367_1_1673935_1673219

Subsystem: 3-chlorocatechol degradation II (ortho)